Model Exported from COBRA Toolbox (hongzhonglu/yeast_GEM_multi_omics_analysis): Fatty acid ester pathway
Organism: Saccharomyces cerevisiae S288C
15 reactions and 19 genes.

1. pyruvate decarboxylase (aldedyde-forming) (r_4651)
   2-oxobutanoate + H+ => carbon dioxide + propanal  (cytoplasm)
   Genes: PDC6 or PDC1 or PDC5
   Note: added for FA ester pathways (PR #190)

2. aldehyde dehydrogenase (1-propanol, NAD) (r_4652)
   H+ + NADH + propanal => NAD + propanol  (cytoplasm)
   Genes: ADH5 or SFA1 or ADH1
   Note: added for FA ester pathways (PR #190)

3. aldehyde dehydrogenase (1-propanol, NADP) (r_4654)
   H+ + NADPH + propanal => NADP(+) + propanol  (cytoplasm)
   Genes: ADH7 or YPR1 or ADH6
   Note: added for FA ester pathways (PR #190)

4. aldehyde dehydrogenase (r_4678)
   H2O + NAD + propanal <=> H+ + NADH + propionate  (cytoplasm)
   Genes: ALD2 or ALD3 or ALD4
   Note: added for FA ester pathways (PR #190)

5. aldehyde dehydrogenase (1-propanol, NAD) (r_4653)
   H+ + NADH + propanal => NAD + propanol  (cytoplasm)
   Genes: ADH4 or ADH3
   Note: added for FA ester pathways (PR #190)

6. aldehyde dehydrogenase (methionol, NAD) (r_4661)
   H+ + NADH + methional => NAD + methionol  (cytoplasm)
   Genes: ADH5 or SFA1 or ADH1
   Note: added for FA ester pathways (PR #190)

7. aldehyde dehydrogenase (methionol, NAD) (r_4662)
   H+ + NADH + methional => NAD + methionol  (cytoplasm)
   Genes: ADH4 or ADH3
   Note: added for FA ester pathways (PR #190)

8. aldehyde dehydrogenase (methionol, NADP) (r_4663)
   H+ + NADPH + methional => NADP(+) + methionol  (cytoplasm)
   Genes: ADH7 or YPR1 or ADH6
   Note: added for FA ester pathways (PR #190)

9. pyruvate decarboxylase (hydroxy-phenyl) (r_4669)
   3-(4-hydroxyphenyl)pyruvate + H+ => carbon dioxide + (4-hydroxyphenyl)acetaldehyde  (cytoplasm)
   Genes: PDC6 or PDC1 or PDC5
   Note: added for FA ester pathways (PR #190)

10. aldehyde dehydrogenase (tyrosol, NAD) (r_4670)
   H+ + NADH + (4-hydroxyphenyl)acetaldehyde => NAD + tyrosol  (cytoplasm)
   Genes: ADH5 or SFA1 or ADH1
   Note: added for FA ester pathways (PR #190)

11. aldehyde dehydrogenase (tyrosol, NADP) (r_4672)
   H+ + NADPH + (4-hydroxyphenyl)acetaldehyde => NADP(+) + tyrosol  (cytoplasm)
   Genes: ADH7 or YPR1 or ADH6
   Note: added for FA ester pathways (PR #190)

12. aldehyde dehydrogenase (tyrosol, NAD) (r_4671)
   H+ + NADH + (4-hydroxyphenyl)acetaldehyde => NAD + tyrosol  (cytoplasm)
   Genes: ADH4 or ADH3
   Note: added for FA ester pathways (PR #190)

13. short-chain-fatty-acid-CoA ligase (propionate) (r_4679)
   ATP + coenzyme A + propionate <=> AMP + diphosphate + propionyl-CoA  (cytoplasm)
   Genes: FAA1 or FAA2 or FAA3 or FAA4
   Note: added for FA ester pathways (PR #190)

14. isobutyraldehyde dehydrogenase, c (r_4718)
   H2O + isobutyraldehyde + NAD <=> 2 H+ + NADH + isobutyrate  (cytoplasm)
   Genes: ALD4 or ALD6
   Note: Volatile esters and polyphosphate curation (PR #337)

15. 2-methylbutanal dehydrogenase, c (r_4719)
   2-methylbutanal + H2O + NAD <=> 2 H+ + NADH + 2-methylbutyrate  (cytoplasm)
   Genes: ALD4 or ALD6
   Note: Volatile esters and polyphosphate curation (PR #337)